Lreuteri_530 (Lactobacillus_reuteri_MM41A_GEM): Glycerophospholipid metabolism
Organism: an organism that the file does not name
7 reactions and 3 genes.
The model file names no subsystems; reactions are grouped by the subsystem or pathway that their identifiers have in BiGG, VMH, KEGG or MetaCyc, so a group may be only a fragment of its pathway.

- sn-Glycero-3-phospho-1-inositol + H2O => sn-Glycerol 3-phosphate + H+ + myo-Inositol in the cytosol. Glycerophosphodiester phosphodiesterase (Glycerophosphoinositol) (EC 3.1.4.44), encoded by RLRE01228 [LAR_RS00335].
- sn-Glycerol 3-phosphate + NAD+ <=> Dihydroxyacetone phosphate + H+ + NADH in the cytosol. glycerol-3-phosphate dehydrogenase (NAD) (EC 1.1.1.8, 1.1.1.94), encoded by RLRE00958 [LAR_RS01950].
- Glycerophosphoglycerol + H2O => sn-Glycerol 3-phosphate + Glycerol + H+ in the cytosol. Glycerophosphodiester phosphodiesterase (Glycerophosphoglycerol) (EC 3.1.4.46), encoded by RLRE01228 [LAR_RS00335].
- Glycerophosphoserine + H2O => sn-Glycerol 3-phosphate + H+ + L-Serine in the cytosol. Glycerophosphodiester phosphodiesterase (Glycerophosphoserine) (EC 3.1.4.46), encoded by RLRE01228 [LAR_RS00335].
- sn-Glycero-3-phosphoethanolamine + H2O => Ethanolamine + sn-Glycerol 3-phosphate + H+ in the cytosol. Glycerophosphodiester phosphodiesterase (Glycerophosphoethanolamine) (EC 3.1.4.2, 3.1.4.46), encoded by RLRE01228 [LAR_RS00335].
- sn-Glycero-3-phosphocholine + H2O => Choline + sn-Glycerol 3-phosphate + H+ in the cytosol. Glycerophosphodiester phosphodiesterase (sn-Glycero-3-phosphocholine) (EC 3.1.4.2, 3.1.4.46), encoded by RLRE01228 [LAR_RS00335].
- Acetol cytosol + H+ + NADH => (R)-Propane-1,2-diol + NAD+ in the cytosol. aldose reductase (acetol), encoded by LAR_RS09730.

Genes: RLRE00958, RLRE01228, LAR_RS09730